Pathway: Inositol phosphate metabolism - Buchnera aphidicola USDA (Myzus persicae)
KEGG pathway bapu00562
Organism: Buchnera aphidicola USDA (Myzus persicae) (Prokaryotes > Bacteria > Enterobacteria > Buchnera)
Genes are placed on KEGG's reference pathway by orthology. The organism may not use every step.
Class: Metabolism > Carbohydrate metabolism

[Reactions]
- 1D-myo-Inositol 3-phosphate => myo-Inositol. 1D-myo-Inositol 3-phosphate + H2O <=> myo-Inositol + Orthophosphate (R01187, EC 3.1.3.25). Catalysed by myo-inositol-1(or 4)-monophosphatase: suhb (BUMPUSDA_CDS00312).
- Inositol 1-phosphate => myo-Inositol. Inositol 1-phosphate + H2O <=> myo-Inositol + Orthophosphate (R01185, EC 3.1.3.25). Catalysed by myo-inositol-1(or 4)-monophosphatase: suhb.
- Glycerone phosphate => D-Glyceraldehyde 3-phosphate. D-Glyceraldehyde 3-phosphate <=> Glycerone phosphate (R01015, EC 5.3.1.1). Catalysed by triosephosphate isomerase (TIM): tpia (BUMPUSDA_CDS00289).
- myo-Inositol 4-phosphate => myo-Inositol. myo-Inositol 4-phosphate + H2O <=> myo-Inositol + Orthophosphate (R01186, EC 3.1.3.25). Catalysed by myo-inositol-1(or 4)-monophosphatase: suhb.
